Histidine metabolism in Bacillus subtilis str 168
Subsystem of AGORA2 Bacillus subtilis str 168, a genome-scale metabolic model of Bacillus subtilis str 168, version 2.01. It holds 17 reactions and 20 genes.

1. ATP phosphoribosyltransferase (ATPPRT), EC 2.4.2.17
   ATP + 5-Phospho-alpha-D-ribose 1-diphosphate => Diphosphate + 1-(5-Phosphoribosyl)-ATP  (cytosol)
   Genes: 224308.113.3593_2.peg

2. phosphoribosyl-ATP pyrophosphatase (PRATPP), EC 3.6.1.31
   H2O + 1-(5-Phosphoribosyl)-ATP => H+ + Diphosphate + 1-(5-Phosphoribosyl)-AMP  (cytosol)
   Genes: 224308.113.3586_5_4.peg

3. phosphoribosyl-AMP cyclohydrolase (PRAMPC), EC 3.5.4.19
   H2O + 1-(5-Phosphoribosyl)-AMP => 1-(5-Phosphoribosyl)-5-[(5-phosphoribosylamino)methylideneamino]imidazole-4-carboxamide  (cytosol)
   Genes: 224308.113.3586_5_4.peg

4. 1-(5-phosphoribosyl)-5-[(5-phosphoribosylamino)methylideneamino)imidazole-4-carboxamide isomerase (PRMICI), EC 5.3.1.16
   1-(5-Phosphoribosyl)-5-[(5-phosphoribosylamino)methylideneamino]imidazole-4-carboxamide <=> 5-[(5-phospho-1-deoxyribulos-1-ylamino)methylideneamino]-1-(5-phosphoribosyl)imidazole-4-carboxamide  (cytosol)
   Genes: 224308.113.3588_6.peg

5. Imidazole-glycerol-3-phosphate synthase (IG3PS), EC 2.4.2.-
   L-glutamine + 5-[(5-phospho-1-deoxyribulos-1-ylamino)methylideneamino]-1-(5-phosphoribosyl)imidazole-4-carboxamide => 5-Amino-1-(5-Phospho-D-ribosyl)imidazole-4-carboxamide + D-erythro-1-(Imidazol-4-yl)glycerol 3-phosphate + L-glutamate + H+  (cytosol)
   Genes: 224308.113.3589_7.peg

6. imidazoleglycerol-phosphate dehydratase (IGPDH), EC 4.2.1.19
   D-erythro-1-(Imidazol-4-yl)glycerol 3-phosphate => H2O + 3-(Imidazol-4-yl)-2-oxopropyl phosphate  (cytosol)
   Genes: 224308.113.3590_8.peg

7. Histidinol-phosphate aminotransferase (EC 2.6.1.9) (HSTPTr)
   2-Oxoglutarate + L-Histidinol phosphate <=> L-glutamate + 3-(Imidazol-4-yl)-2-oxopropyl phosphate  (cytosol)
   Genes: 224308.113.2337_9.peg

8. histidinol-phosphatase (HISTP), EC 3.1.3.15
   H2O + L-Histidinol phosphate => L-Histidinol + phosphate  (cytosol)
   Genes: 224308.113.3053_11.peg

9. histidinol dehydrogenase (HISTD), EC 1.1.1.23
   H2O + L-Histidinol + 2 NAD+ => 3 H+ + L-histidine + 2 NADH  (cytosol)
   Genes: 224308.113.3591_15.peg

10. Histidase (HISD), EC 4.3.1.3
   L-histidine => Ammonium + Urocanate  (cytosol)
   Genes: g.423.peg.3935

11. Urocanase (URCN), EC 4.2.1.49
   H2O + Urocanate => 4-Imidazolone-5-propanoate  (cytosol)
   Genes: g.423.peg.3676

12. Imidazolonepropionase (IZPN), EC 3.5.2.7
   4-Imidazolone-5-propanoate + H2O => N-Formimidoyl-L-glutamate + H+  (cytosol)
   Genes: g.423.peg.3366 or g.423.peg.3862

13. formimidoylglutamase (FGLU), EC 3.5.3.8
   N-Formimidoyl-L-glutamate + H2O + H+ => Formamide + L-glutamate  (cytosol)
   Genes: g.423.peg.3444 or g.423.peg.3506

14. Glutamate Formimidoyltransferase (GluForTx), EC 2.1.2.5, 4.3.1.4
   N-Formimidoyl-L-glutamate + H+ + 5,6,7,8-Tetrahydrofolate => 5-Formiminotetrahydrofolate + L-glutamate  (cytosol)

15. L-histidinol:NAD+ oxidoreductase (HISTDOX)
   L-Histidinol + NAD+ <=> H+ + L-Histidinal + NADH  (cytosol)
   Genes: g.423.peg.2482 or g.423.peg.2482

16. L-histidinal:NAD+ oxidoreductase (HISTLOX)
   H2O + L-Histidinal + NAD+ => 2 H+ + L-histidine + NADH  (cytosol)
   Genes: g.423.peg.2482 or g.423.peg.2482

17. Imidazole Acetaldeyde Dehydrogenase (IMACTD), EC 1.2.1.3
   H2O + imidazole-4-acetaldehyde + NAD+ => 2 H+ + imidazol-4-ylacetate + NADH  (cytosol)
   Genes: g.423.peg.3680 or g.423.peg.1403 or g.423.peg.4070 or g.423.peg.3685 or g.423.peg.3454